Lachnospiraceae_bacterium_JC7_SEED_model (LuisSoares/MMinte): Purine metabolism
Organism: Lachnospiraceae bacterium JC7
51 reactions and 59 genes.
The model file names no subsystems; reactions are grouped by the subsystem or pathway that their identifiers have in BiGG, VMH, KEGG or MetaCyc, so a group may be only a fragment of its pathway.

- H2O + Guanosine 3',5'-bis(diphosphate) -> PPi + GDP in the cytosol_0. guanosine 3 5 bisdiphosphate 3 diphosphohydrolase (EC 3.1.7.2), encoded by fig|1165092.3.peg.2005 or fig|1165092.3.peg.721 or fig|1165092.3.peg.1698.
- ATP + AMP + H+ <-> 2 ADP in the cytosol_0. ATP:AMP phosphotransferase (EC 2.7.4.3), encoded by fig|1165092.3.peg.3022 or RefSeq.1165092.3.ALYD01000027.CDS.20712.21512.fwd.
- H2O + dGMP -> Phosphate + Deoxyguanosine in the cytosol_0. 2'-Deoxyguanosine 5'-monophosphate phosphohydrolase (EC 3.1.3.5), encoded by fig|1165092.3.peg.703 or fig|1165092.3.peg.702 or fig|1165092.3.peg.1471.
- Phosphate + Deoxyguanosine <-> Guanine + deoxyribose-1-phosphate in the cytosol_0. Deoxyguanosine:orthophosphate ribosyltransferase (EC 2.4.2.1, 2.4.2.4), encoded by fig|1165092.3.peg.2405.
- Phosphate + Guanosine <-> Guanine + Ribose 1-phosphate in the cytosol_0. guanosine phosphate alpha D ribosyltransferase (EC 2.4.2.1, 2.4.2.15), encoded by fig|1165092.3.peg.2405.
- PRPP + Guanine -> PPi + H+ + GMP in the cytosol_0. GMP diphosphate 5 phospho alpha D ribosyltransferase (EC 2.4.2.22, 2.4.2.7, 2.4.2.8), encoded by fig|1165092.3.peg.444.
- H2O + GMP -> Phosphate + Guanosine in the cytosol_0. Guanosine 5'-monophosphate phosphohydrolase (EC 3.1.3.5), encoded by fig|1165092.3.peg.703 or fig|1165092.3.peg.702 or fig|1165092.3.peg.1471.
- ATP + H+ + GMP <-> ADP + GDP in the cytosol_0. ATP GMP phosphotransferase (EC 2.7.4.8), encoded by (fig|1165092.3.peg.583 or RefSeq.1165092.3.ALYD01000041.CDS.2854.3429.fwd or RefSeq.1165092.3.ALYD01000004.CDS.58230.58868.rev or fig|1165092.3.peg.2557) or (fig|1165092.3.peg.583 or RefSeq.1165092.3.ALYD01000041.CDS.2854.3429.fwd or RefSeq.1165092.3.ALYD01000004.CDS.58230.58868.rev or fig|1165092.3.peg.2557).
- H2O + H+ + Guanine -> NH3 + XAN in the cytosol_0. Guanine aminohydrolase (EC 3.5.4.3), encoded by RefSeq.1165092.3.ALYD01000010.CDS.39374.41866.rev.
- PRPP + XAN -> PPi + H+ + XMP in the cytosol_0. XMP:pyrophosphate phosphoribosyltransferase (EC 2.4.2.22, 2.4.2.8), encoded by fig|1165092.3.peg.444 or (RefSeq.1165092.3.ALYD01000005.CDS.129464.130048.rev or fig|1165092.3.peg.769).
- H2O + XMP -> Phosphate + Xanthosine in the cytosol_0. Xanthosine 5'-phosphate phosphohydrolase (EC 3.1.3.5), encoded by fig|1165092.3.peg.703 or fig|1165092.3.peg.702 or fig|1165092.3.peg.1471.
- Phosphate + Xanthosine <-> XAN + Ribose 1-phosphate in the cytosol_0. Xanthosine:orthophosphate ribosyltransferase (EC 2.4.2.-, 2.4.2.1), encoded by fig|1165092.3.peg.2405.
- Phosphate + Inosine <-> HYXN + Ribose 1-phosphate in the cytosol_0. inosine phosphate alpha D ribosyltransferase (EC 2.4.2.1, 2.4.2.15), encoded by fig|1165092.3.peg.2405.
- PRPP + HYXN -> PPi + H+ + IMP in the cytosol_0. IMP diphosphate phospho D ribosyltransferase (EC 2.4.2.8), encoded by fig|1165092.3.peg.444.
- GTP + L-Aspartate + IMP -> Phosphate + GDP + 2 H+ + Adenylosuccinate in the cytosol_0. IMP:L-aspartate ligase (GDP-forming) (EC 6.3.4.4), encoded by fig|1165092.3.peg.1042 or fig|1165092.3.peg.590.
- Adenylosuccinate <-> AMP + Fumarate in the cytosol_0. N6 1 2 dicarboxyethylAMP AMP lyase fumarate forming (EC 4.3.2.2), encoded by (fig|1165092.3.peg.593 or RefSeq.1165092.3.ALYD01000004.CDS.68575.70011.rev) or (fig|1165092.3.peg.593 or RefSeq.1165092.3.ALYD01000004.CDS.68575.70011.rev).
- SAICAR <-> H+ + Fumarate + AICAR in the cytosol_0. 1 5 Phosphoribosyl 5 amino 4 N succinocarboxamide imidazole AMP lyase (EC 4.3.2.2), encoded by (fig|1165092.3.peg.593 or RefSeq.1165092.3.ALYD01000004.CDS.68575.70011.rev) or (fig|1165092.3.peg.593 or RefSeq.1165092.3.ALYD01000004.CDS.68575.70011.rev).
- 10-Formyltetrahydrofolate + AICAR <-> Tetrahydrofolate + FAICAR in the cytosol_0. 10 Formyltetrahydrofolate 5 phosphoribosyl 5 amino 4 imidazolecarboxamide formyltransferase (EC 2.1.2.3), encoded by (fig|1165092.3.peg.1154 or RefSeq.1165092.3.ALYD01000009.CDS.98215.98940.rev) and fig|1165092.3.peg.1154.
- 10-Formyltetrahydrofolate + GAR <-> H+ + Tetrahydrofolate + N-Formyl-GAR in the cytosol_0. 10 Formyltetrahydrofolate 5 phosphoribosylglycinamide formyltransferase (EC 2.1.2.2), encoded by fig|1165092.3.peg.1153 or fig|1165092.3.peg.1153.
- H2O + ATP + L-Glutamine + N-Formyl-GAR -> ADP + Phosphate + L-Glutamate + H+ + 5'-Phosphoribosylformylglycinamidine in the cytosol_0. 5 Phosphoribosylformylglycinamide L glutamine amido ligase ADP forming (EC 6.3.5.3), encoded by unknown gene and fig|1165092.3.peg.1151 and fig|1165092.3.peg.1151.
- ATP + 5'-Phosphoribosylformylglycinamidine <-> ADP + Phosphate + H+ + AIR in the cytosol_0. 2 Formamido N1 5 phosphoribosylacetamidine cyclo ligase ADP forming (EC 6.3.3.1), encoded by fig|1165092.3.peg.1156 or fig|1165092.3.peg.1156.
- H2O + IMP <-> FAICAR in the cytosol_0. IMP 1,2-hydrolase (decyclizing) (EC 2.1.2.3, 3.5.4.10), encoded by (fig|1165092.3.peg.1154 or RefSeq.1165092.3.ALYD01000009.CDS.98215.98940.rev) and fig|1165092.3.peg.1154.
- H2O + IMP -> Phosphate + Inosine in the cytosol_0. Inosine 5'-monophosphate phosphohydrolase (EC 3.1.3.5, 3.1.3.99), encoded by fig|1165092.3.peg.703 or fig|1165092.3.peg.702 or fig|1165092.3.peg.1471.
- H2O + NAD + IMP <-> NADH + H+ + XMP in the cytosol_0. IMP:NAD+ oxidoreductase (EC 1.1.1.205), encoded by fig|1165092.3.peg.262.
- Phosphate + Deoxyinosine <-> HYXN + deoxyribose-1-phosphate in the cytosol_0. Deoxyinosine:orthophosphate ribosyltransferase (EC 2.4.2.1, 2.4.2.4), encoded by fig|1165092.3.peg.2405.
- Phosphate + Deoxyadenosine <-> Adenine + deoxyribose-1-phosphate in the cytosol_0. Deoxyadenosine:orthophosphate ribosyltransferase (EC 2.4.2.1), encoded by fig|1165092.3.peg.2405.
- PRPP + Adenine -> PPi + AMP + H+ in the cytosol_0. AMP diphosphate phospho D ribosyltransferase (EC 2.4.2.7, 2.4.2.8), encoded by fig|1165092.3.peg.2008 or RefSeq.1165092.3.ALYD01000024.CDS.6095.6625.rev.
- Phosphate + Adenosine <-> Adenine + Ribose 1-phosphate in the cytosol_0. Adenosine phosphate alpha D ribosyltransferase (EC 2.4.2.1), encoded by fig|1165092.3.peg.2405.
- GTP + trdrd -> H2O + dGTP + trdox in the cytosol_0. 2 Deoxyguanosine 5 triphosphate oxydized thioredoxin 2 oxidoreductase (EC 1.17.4.2), encoded by fig|1165092.3.peg.1522.
- <->. ATP ADP phosphatransferase, encoded by RefSeq.1165092.3.ALYD01000003.CDS.74052.74582.rev.
- H2O + L-Glutamine + PRPP -> PPi + L-Glutamate + H+ + 5-Phosphoribosylamine in the cytosol_0. 5 phosphoribosylamine diphosphate phospho alpha D ribosyltransferase glutamate amidating (EC 2.4.2.14), encoded by (RefSeq.1165092.3.ALYD01000009.CDS.100047.101579.rev or fig|1165092.3.peg.1157) or (fig|1165092.3.peg.690 or RefSeq.1165092.3.ALYD01000005.CDS.17807.18832.rev).
- ATP + Glycine + 5-Phosphoribosylamine -> ADP + Phosphate + H+ + GAR in the cytosol_0. 5-Phospho-D-ribosylamine:glycine ligase (ADP-forming) (EC 6.3.4.13), encoded by RefSeq.1165092.3.ALYD01000009.CDS.94895.96157.rev or fig|1165092.3.peg.1152.
- H2O + AMP -> Phosphate + Adenosine in the cytosol_0. Adenosine 5'-monophosphate phosphohydrolase (EC 3.1.3.5), encoded by fig|1165092.3.peg.703 or fig|1165092.3.peg.702 or fig|1165092.3.peg.1471.
- ATP + Adenosine <-> ADP + AMP + H+ in the cytosol_0. ATP:adenosine 5'-phosphotransferase (EC 2.7.1.20, 2.7.1.74), encoded by RefSeq.1165092.3.ALYD01000016.CDS.15668.16252.rev or fig|1165092.3.peg.1645.
- H2O + H+ + Adenosine -> NH3 + Inosine in the cytosol_0. Adenosine aminohydrolase (EC 3.5.4.4), encoded by RefSeq.1165092.3.ALYD01000010.CDS.39374.41866.rev.
- ATP + H+ + dGMP <-> ADP + dGDP in the cytosol_0. ATP:(d)GMP phosphotransferase (EC 2.7.4.12, 2.7.4.8), encoded by (fig|1165092.3.peg.583 or RefSeq.1165092.3.ALYD01000041.CDS.2854.3429.fwd or RefSeq.1165092.3.ALYD01000004.CDS.58230.58868.rev or fig|1165092.3.peg.2557) or (fig|1165092.3.peg.583 or RefSeq.1165092.3.ALYD01000041.CDS.2854.3429.fwd or RefSeq.1165092.3.ALYD01000004.CDS.58230.58868.rev or fig|1165092.3.peg.2557).
- ATP + L-Aspartate + 5'-Phosphoribosyl-4-carboxy-5-aminoimidazole -> ADP + Phosphate + H+ + SAICAR in the cytosol_0. 1 5 Phosphoribosyl 5 amino 4 carboxyimidazole L aspartate ligase ADP forming (EC 6.3.2.6), encoded by (fig|1165092.3.peg.2684 or RefSeq.1165092.3.ALYD01000050.CDS.6020.6889.rev) or fig|1165092.3.peg.1156.
- H2O + ADPribose -> AMP + 2 H+ + ribose-5-phosphate in the cytosol_0. ADPribose ribophosphohydrolase (EC 3.6.1.-, 3.6.1.13, 3.6.1.21), encoded by fig|1165092.3.peg.2242 or RefSeq.1165092.3.ALYD01000027.CDS.27487.28107.rev or RefSeq.1165092.3.ALYD01000119.CDS.1512.1934.fwd or RefSeq.1165092.3.ALYD01000002.CDS.169944.170426.rev or fig|1165092.3.peg.2139 or RefSeq.1165092.3.ALYD01000025.CDS.19984.20517.rev or RefSeq.1165092.3.ALYD01000029.CDS.34688.35218.fwd or fig|1165092.3.peg.2009 or RefSeq.1165092.3.ALYD01000132.CDS.1.214.rev.
- H2O + Ureidoglycine <-> NH3 + Ureidoglycolate in the cytosol_0. Ureidoglycine aminohydrolase (EC 3.5.3.-, 3.5.3.26), encoded by fig|1165092.3.peg.1186 or RefSeq.1165092.3.ALYD01000010.CDS.23625.24728.rev.
- ATP + GTP <-> AMP + 2 H+ + Guanosine 5'-triphosphate,3'-diphosphate in the cytosol_0. ATP GTP 3 diphosphotransferase (EC 2.7.6.5), encoded by (fig|1165092.3.peg.2005 or fig|1165092.3.peg.721 or fig|1165092.3.peg.1698) or fig|1165092.3.peg.2284.
- H2O + 2 H+ + Urea -> CO2 + 2 NH3 in the cytosol_0. Urea amidohydrolase (EC 3.5.1.5), encoded by RefSeq.1165092.3.ALYD01000010.CDS.22717.23598.rev or fig|1165092.3.peg.1185.
- ATP + H+ + dAMP <-> ADP + dADP in the cytosol_0. ATP dAMP phosphotransferase (EC 2.7.4.11, 2.7.4.3), encoded by fig|1165092.3.peg.3022 or RefSeq.1165092.3.ALYD01000027.CDS.20712.21512.fwd.
- H2O + 2',3'-Cyclic AMP -> H+ + 3'-AMP in the cytosol_0. 2',3'-Cyclic AMP 3'-nucleotidohydrolase (EC 3.1.4.16), encoded by fig|1165092.3.peg.2431.
- H2O + 2',3'-Cyclic GMP -> H+ + Gp in the cytosol_0. 2',3'-Cyclic GMP 3'-nucleotidohydrolase (EC 3.1.4.16), encoded by fig|1165092.3.peg.2431.
- H2O + dAMP -> Phosphate + Deoxyadenosine in the cytosol_0. 2'-Deoxyadenosine 5'-monophosphate phosphohydrolase (EC 3.1.3.5), encoded by fig|1165092.3.peg.703 or fig|1165092.3.peg.702 or fig|1165092.3.peg.1471.
- H2O + H+ + Deoxyadenosine -> NH3 + Deoxyinosine in the cytosol_0. Deoxyadenosine aminohydrolase (EC 3.5.4.4), encoded by RefSeq.1165092.3.ALYD01000010.CDS.39374.41866.rev.
- ATP + CO2 + NH3 <-> ADP + 2 H+ + Carbamoylphosphate in the cytosol_0. ATP:carbamate phosphotransferase (EC 2.7.2.2), encoded by fig|1165092.3.peg.1591 or RefSeq.1165092.3.ALYD01000015.CDS.36612.37547.rev.
- H2O + 5-Hydroxyisourate -> H+ + 5-Hydroxy-2-oxo-4-ureido-2,5-dihydro-1H-imidazole-5-carboxylate in the cytosol_0. 5-Hydroxyisourate amidohydrolase (EC 3.5.2.17), encoded by fig|1165092.3.peg.1099.
- 5-Hydroxy-2-oxo-4-ureido-2,5-dihydro-1H-imidazole-5-carboxylate -> CO2 + (R)-Allantoin in the cytosol_0. rxn04457, encoded by unknown gene.
- ATP + trdrd -> H2O + dATP + trdox in the cytosol_0. 2 Deoxyadenosine 5 triphosphate oxydized thioredoxin 2 oxidoreductase (EC 1.17.4.2), encoded by fig|1165092.3.peg.1522.
- H2O + 2 H+ + 5-Ureido-4-imidazole carboxylate <-> CO2 + NH3 + 5-Amino-4-imidazole carboxylate in the cytosol_0. rxn03323 (EC 3.5.3.-), encoded by fig|1165092.3.peg.1186 or RefSeq.1165092.3.ALYD01000010.CDS.23625.24728.rev.

Genes: fig|1165092.3.peg.444, fig|1165092.3.peg.2405, fig|1165092.3.peg.593, RefSeq.1165092.3.ALYD01000004.CDS.68575.70011.rev, fig|1165092.3.peg.2005, fig|1165092.3.peg.721, fig|1165092.3.peg.1698, fig|1165092.3.peg.3022, RefSeq.1165092.3.ALYD01000027.CDS.20712.21512.fwd, fig|1165092.3.peg.703, fig|1165092.3.peg.702, fig|1165092.3.peg.1471, fig|1165092.3.peg.1522, RefSeq.1165092.3.ALYD01000003.CDS.74052.74582.rev, fig|1165092.3.peg.2008, RefSeq.1165092.3.ALYD01000024.CDS.6095.6625.rev, RefSeq.1165092.3.ALYD01000009.CDS.100047.101579.rev, fig|1165092.3.peg.1157, fig|1165092.3.peg.690, RefSeq.1165092.3.ALYD01000005.CDS.17807.18832.rev, fig|1165092.3.peg.1042, fig|1165092.3.peg.590, fig|1165092.3.peg.583, RefSeq.1165092.3.ALYD01000041.CDS.2854.3429.fwd, RefSeq.1165092.3.ALYD01000004.CDS.58230.58868.rev, fig|1165092.3.peg.2557, fig|1165092.3.peg.2684, RefSeq.1165092.3.ALYD01000050.CDS.6020.6889.rev, fig|1165092.3.peg.1156, RefSeq.1165092.3.ALYD01000005.CDS.129464.130048.rev, fig|1165092.3.peg.769, fig|1165092.3.peg.1154, RefSeq.1165092.3.ALYD01000009.CDS.98215.98940.rev, fig|1165092.3.peg.2242, RefSeq.1165092.3.ALYD01000027.CDS.27487.28107.rev, RefSeq.1165092.3.ALYD01000119.CDS.1512.1934.fwd, RefSeq.1165092.3.ALYD01000002.CDS.169944.170426.rev, fig|1165092.3.peg.2139, RefSeq.1165092.3.ALYD01000025.CDS.19984.20517.rev, RefSeq.1165092.3.ALYD01000029.CDS.34688.35218.fwd, fig|1165092.3.peg.2009, RefSeq.1165092.3.ALYD01000132.CDS.1.214.rev, fig|1165092.3.peg.1186, RefSeq.1165092.3.ALYD01000010.CDS.23625.24728.rev, RefSeq.1165092.3.ALYD01000009.CDS.94895.96157.rev, fig|1165092.3.peg.1152, fig|1165092.3.peg.2284, RefSeq.1165092.3.ALYD01000010.CDS.22717.23598.rev, fig|1165092.3.peg.1185, fig|1165092.3.peg.2431, fig|1165092.3.peg.262, fig|1165092.3.peg.1151, RefSeq.1165092.3.ALYD01000016.CDS.15668.16252.rev, fig|1165092.3.peg.1645, fig|1165092.3.peg.1591, RefSeq.1165092.3.ALYD01000015.CDS.36612.37547.rev, fig|1165092.3.peg.1099, RefSeq.1165092.3.ALYD01000010.CDS.39374.41866.rev, fig|1165092.3.peg.1153